One subsystem of AGORA2 Bacteroides sp 3 1 23, a genome-scale metabolic model of Bacteroides sp 3 1 23, version 2.01: 115 reactions and 20 genes (part 1 of 2).

1. 2-methylpropionyl-ACPmalonyl-[acyl-carrier-protein] C-acyltransferase (decarboxylating), EC 2.3.1.41
   2-methylpropionyl-ACP,isobutyryl-ACP + proton + Malonyl-[acyl-carrier protein] => 4-methyl-3-oxo-pentanoyl-ACP + acyl carrier protein + Carbon dioxide  (cytosol)
   Genes: (457390.3.peg.2505 and 457390.3.peg.3) or (457390.3.peg.2505 and 457390.3.peg.3617) or (457390.3.peg.2505 and 457390.3.peg.800) or (457390.3.peg.3 and 457390.3.peg.3617 and 457390.3.peg.4067 and 457390.3.peg.4069 and 457390.3.peg.800) or (457390.3.peg.3617 and 457390.3.peg.4069) or (457390.3.peg.4069 and 457390.3.peg.800)
   MetaNetX MNXR47568

2. 4-methyl-3-oxo-pentanoyl-ACPNADP+ oxidoreductase, EC 1.1.1.100
   4-methyl-3-oxo-pentanoyl-ACP + proton + Nicotinamide adenine dinucleotide phosphate - reduced <=> 4-methyl-3-hydroxy-pentanoyl-ACP + Nicotinamide adenine dinucleotide phosphate  (cytosol)
   Genes: 457390.3.peg.128 or 457390.3.peg.2959 or 457390.3.peg.3606 or 457390.3.peg.4066 or 457390.3.peg.4076 or 457390.3.peg.799
   MetaNetX MNXR27684

3. 4-methyl-3-hydroxy-pentanoyl-ACP hydro-lyase, EC 4.2.1.59
   4-methyl-3-hydroxy-pentanoyl-ACP => 4-methyl-trans-pent-2-enoyl-ACP + Water  (cytosol)
   Genes: 457390.3.peg.4368
   MetaNetX MNXR27685

4. 4-methyl-trans-pent-2-enoyl-ACPNAD+ oxidoreductase (A-specific), EC 1.3.1.9
   4-methyl-trans-pent-2-enoyl-ACP + proton + Nicotinamide adenine dinucleotide - reduced => 4-methyl-pentanoyl-ACP + Nicotinamide adenine dinucleotide  (cytosol)
   Genes: 457390.3.peg.4356
   MetaNetX MNXR27719

5. 4-methyl-pentanoyl-ACPmalonyl-[acyl-carrier-protein] C-acyltransferase (decarboxylating), EC 2.3.1.41
   4-methyl-pentanoyl-ACP + proton + Malonyl-[acyl-carrier protein] => 6-methyl-3-oxo-heptanoyl-ACP + acyl carrier protein + Carbon dioxide  (cytosol)
   Genes: (457390.3.peg.2505 and 457390.3.peg.3) or (457390.3.peg.2505 and 457390.3.peg.3617) or (457390.3.peg.2505 and 457390.3.peg.800) or (457390.3.peg.3 and 457390.3.peg.3617 and 457390.3.peg.4067 and 457390.3.peg.4069 and 457390.3.peg.800) or (457390.3.peg.3617 and 457390.3.peg.4069) or (457390.3.peg.4069 and 457390.3.peg.800)
   MetaNetX MNXR47569

6. 6-methyl-3-oxo-heptanoyl-ACPNADP+ oxidoreductase, EC 1.1.1.100
   6-methyl-3-oxo-heptanoyl-ACP + proton + Nicotinamide adenine dinucleotide phosphate - reduced <=> 6-methyl-3-hydroxy-heptanoyl-ACP + Nicotinamide adenine dinucleotide phosphate  (cytosol)
   Genes: 457390.3.peg.128 or 457390.3.peg.2959 or 457390.3.peg.3606 or 457390.3.peg.4066 or 457390.3.peg.4076 or 457390.3.peg.799
   MetaNetX MNXR27688

7. 6-methyl-3-hydroxy-heptanoyl-ACP hydro-lyase, EC 4.2.1.59
   6-methyl-3-hydroxy-heptanoyl-ACP => 6-methyl-trans-hept-2-enoyl-ACP + Water  (cytosol)
   Genes: 457390.3.peg.4368
   MetaNetX MNXR27689

8. 6-methyl-trans-hept-2-enoyl-ACPNAD+ oxidoreductase (A-specific), EC 1.3.1.9
   6-methyl-trans-hept-2-enoyl-ACP + proton + Nicotinamide adenine dinucleotide - reduced => 6-methyl-heptanoyl-ACP + Nicotinamide adenine dinucleotide  (cytosol)
   Genes: 457390.3.peg.4356
   MetaNetX MNXR27720

9. 6-methyl-heptanoyl-ACPmalonyl-[acyl-carrier-protein] C-acyltransferase (decarboxylating), EC 2.3.1.41
   6-methyl-heptanoyl-ACP + proton + Malonyl-[acyl-carrier protein] => 8-methyl-3-oxo-nonanoyl-ACP + acyl carrier protein + Carbon dioxide  (cytosol)
   Genes: (457390.3.peg.2505 and 457390.3.peg.3) or (457390.3.peg.2505 and 457390.3.peg.3617) or (457390.3.peg.2505 and 457390.3.peg.800) or (457390.3.peg.3 and 457390.3.peg.3617 and 457390.3.peg.4067 and 457390.3.peg.4069 and 457390.3.peg.800) or (457390.3.peg.3617 and 457390.3.peg.4069) or (457390.3.peg.4069 and 457390.3.peg.800)
   MetaNetX MNXR47570

10. 8-methyl-3-oxo-nonanoyl-ACPNADP+ oxidoreductase, EC 1.1.1.100
   8-methyl-3-oxo-nonanoyl-ACP + proton + Nicotinamide adenine dinucleotide phosphate - reduced <=> 8-methyl-3-hydroxy-nonanoyl-ACP + Nicotinamide adenine dinucleotide phosphate  (cytosol)
   Genes: 457390.3.peg.128 or 457390.3.peg.2959 or 457390.3.peg.3606 or 457390.3.peg.4066 or 457390.3.peg.4076 or 457390.3.peg.799
   MetaNetX MNXR27692

11. 8-methyl-3-hydroxy-nonanoyl-ACP hydro-lyase, EC 4.2.1.59
   8-methyl-3-hydroxy-nonanoyl-ACP => 8-methyl-trans-non-2-enoyl-ACP + Water  (cytosol)
   Genes: 457390.3.peg.4368
   MetaNetX MNXR27693

12. 8-methyl-trans-non-2-enoyl-ACPNAD+ oxidoreductase (A-specific), EC 1.3.1.9
   8-methyl-trans-non-2-enoyl-ACP + proton + Nicotinamide adenine dinucleotide - reduced => 8-methyl-nonanoyl-ACP + Nicotinamide adenine dinucleotide  (cytosol)
   Genes: 457390.3.peg.4356
   MetaNetX MNXR27721

13. 8-methyl-nonanoyl-ACPmalonyl-[acyl-carrier-protein] C-acyltransferase (decarboxylating), EC 2.3.1.41
   8-methyl-nonanoyl-ACP + proton + Malonyl-[acyl-carrier protein] => 10-methyl-3-oxo-undecanoyl-ACP + acyl carrier protein + Carbon dioxide  (cytosol)
   Genes: (457390.3.peg.2505 and 457390.3.peg.3) or (457390.3.peg.2505 and 457390.3.peg.3617) or (457390.3.peg.2505 and 457390.3.peg.800) or (457390.3.peg.3 and 457390.3.peg.3617 and 457390.3.peg.4067 and 457390.3.peg.4069 and 457390.3.peg.800) or (457390.3.peg.3617 and 457390.3.peg.4069) or (457390.3.peg.4069 and 457390.3.peg.800)
   MetaNetX MNXR47571

14. 10-methyl-3-oxo-undecanoyl-ACPNADP+ oxidoreductase, EC 1.1.1.100
   10-methyl-3-oxo-undecanoyl-ACP + proton + Nicotinamide adenine dinucleotide phosphate - reduced <=> 10-methyl-3-hydroxy-undecanoyl-ACP + Nicotinamide adenine dinucleotide phosphate  (cytosol)
   Genes: 457390.3.peg.128 or 457390.3.peg.2959 or 457390.3.peg.3606 or 457390.3.peg.4066 or 457390.3.peg.4076 or 457390.3.peg.799
   MetaNetX MNXR27696

15. 10-methyl-3-hydroxy-undecanoyl-ACP hydro-lyase, EC 4.2.1.59
   10-methyl-3-hydroxy-undecanoyl-ACP => 10-methyl-trans-undec-2-enoyl-ACP + Water  (cytosol)
   Genes: 457390.3.peg.4368
   MetaNetX MNXR27697

16. 10-methyl-trans-undec-2-enoyl-ACPNAD+ oxidoreductase (A-specific), EC 1.3.1.9
   10-methyl-trans-undec-2-enoyl-ACP + proton + Nicotinamide adenine dinucleotide - reduced => 10-methyl-undecanoyl-ACP + Nicotinamide adenine dinucleotide  (cytosol)
   Genes: 457390.3.peg.4356
   MetaNetX MNXR27722

17. 10-methyl-undecanoyl-ACPmalonyl-[acyl-carrier-protein] C-acyltransferase (decarboxylating), EC 2.3.1.41
   10-methyl-undecanoyl-ACP + proton + Malonyl-[acyl-carrier protein] => 12-methyl-3-oxo-tridecanoyl-ACP + acyl carrier protein + Carbon dioxide  (cytosol)
   Genes: (457390.3.peg.2505 and 457390.3.peg.3) or (457390.3.peg.2505 and 457390.3.peg.3617) or (457390.3.peg.2505 and 457390.3.peg.800) or (457390.3.peg.3 and 457390.3.peg.3617 and 457390.3.peg.4067 and 457390.3.peg.4069 and 457390.3.peg.800) or (457390.3.peg.3617 and 457390.3.peg.4069) or (457390.3.peg.4069 and 457390.3.peg.800)
   MetaNetX MNXR47572

18. 12-methyl-3-oxo-tridecanoyl-ACPNADP+ oxidoreductase, EC 1.1.1.100
   12-methyl-3-oxo-tridecanoyl-ACP + proton + Nicotinamide adenine dinucleotide phosphate - reduced <=> 12-methyl-3-hydroxy-tridecanoyl-ACP + Nicotinamide adenine dinucleotide phosphate  (cytosol)
   Genes: 457390.3.peg.128 or 457390.3.peg.2959 or 457390.3.peg.3606 or 457390.3.peg.4066 or 457390.3.peg.4076 or 457390.3.peg.799
   MetaNetX MNXR27700

19. 12-methyl-3-hydroxy-tridecanoyl-ACP hydro-lyase, EC 4.2.1.59
   12-methyl-3-hydroxy-tridecanoyl-ACP => 12-methyl-trans-tridec-2-enoyl-ACP + Water  (cytosol)
   Genes: 457390.3.peg.4368
   MetaNetX MNXR27701

20. 12-methyl-trans-tridec-2-enoyl-ACPNAD+ oxidoreductase (A-specific), EC 1.3.1.9
   12-methyl-trans-tridec-2-enoyl-ACP + proton + Nicotinamide adenine dinucleotide - reduced => 12-methyl-tridecanoyl-ACP + Nicotinamide adenine dinucleotide  (cytosol)
   Genes: 457390.3.peg.4356
   MetaNetX MNXR27723

21. 12-methyl-tridecanoyl-ACPmalonyl-[acyl-carrier-protein] C-acyltransferase (decarboxylating), EC 2.3.1.41
   12-methyl-tridecanoyl-ACP + proton + Malonyl-[acyl-carrier protein] => 14-methyl-3-oxo-pentadecanoyl-ACP + acyl carrier protein + Carbon dioxide  (cytosol)
   Genes: (457390.3.peg.2505 and 457390.3.peg.3) or (457390.3.peg.2505 and 457390.3.peg.3617) or (457390.3.peg.2505 and 457390.3.peg.800) or (457390.3.peg.3 and 457390.3.peg.3617 and 457390.3.peg.4067 and 457390.3.peg.4069 and 457390.3.peg.800) or (457390.3.peg.3617 and 457390.3.peg.4069) or (457390.3.peg.4069 and 457390.3.peg.800)
   MetaNetX MNXR47573

22. 14-methyl-3-oxo-pentadecanoyl-ACPNADP+ oxidoreductase, EC 1.1.1.100
   14-methyl-3-oxo-pentadecanoyl-ACP + proton + Nicotinamide adenine dinucleotide phosphate - reduced <=> 14-methyl-3-hydroxy-pentadecanoyl-ACP + Nicotinamide adenine dinucleotide phosphate  (cytosol)
   Genes: 457390.3.peg.128 or 457390.3.peg.2959 or 457390.3.peg.3606 or 457390.3.peg.4066 or 457390.3.peg.4076 or 457390.3.peg.799
   MetaNetX MNXR27704

23. 14-methyl-3-hydroxy-pentadecanoyl-ACP hydro-lyase, EC 4.2.1.59
   14-methyl-3-hydroxy-pentadecanoyl-ACP => 14-methyl-trans-pentadec-2-enoyl-ACP + Water  (cytosol)
   Genes: 457390.3.peg.4368
   MetaNetX MNXR27705

24. 14-methyl-trans-pentadec-2-enoyl-ACPNAD+ oxidoreductase (A-specific), EC 1.3.1.9
   14-methyl-trans-pentadec-2-enoyl-ACP + proton + Nicotinamide adenine dinucleotide - reduced => 14-methyl-pentadecanoyl-ACP + Nicotinamide adenine dinucleotide  (cytosol)
   Genes: 457390.3.peg.4356
   MetaNetX MNXR27724

25. 3-methylbutanoyl-ACPmalonyl-[acyl-carrier-protein] C-acyltransferase (decarboxylating), EC 2.3.1.41
   3-methylbutanoyl-ACP,isovaleryl-ACP + proton + Malonyl-[acyl-carrier protein] => 5-methyl-3-oxo-hexanoyl-ACP + acyl carrier protein + Carbon dioxide  (cytosol)
   Genes: (457390.3.peg.2505 and 457390.3.peg.3) or (457390.3.peg.2505 and 457390.3.peg.3617) or (457390.3.peg.2505 and 457390.3.peg.800) or (457390.3.peg.3 and 457390.3.peg.3617 and 457390.3.peg.4067 and 457390.3.peg.4069 and 457390.3.peg.800) or (457390.3.peg.3617 and 457390.3.peg.4069) or (457390.3.peg.4069 and 457390.3.peg.800)
   MetaNetX MNXR47561

26. 5-methyl-3-oxo-hexanoyl-ACPNADP+ oxidoreductase, EC 1.1.1.100
   5-methyl-3-oxo-hexanoyl-ACP + proton + Nicotinamide adenine dinucleotide phosphate - reduced <=> 5-methyl-3-hydroxy-hexanoyl-ACP + Nicotinamide adenine dinucleotide phosphate  (cytosol)
   Genes: 457390.3.peg.128 or 457390.3.peg.2959 or 457390.3.peg.3606 or 457390.3.peg.4066 or 457390.3.peg.4076 or 457390.3.peg.799
   MetaNetX MNXR27659

27. 5-methyl-3-hydroxy-hexanoyl-ACP hydro-lyase, EC 4.2.1.59
   5-methyl-3-hydroxy-hexanoyl-ACP => 5-methyl-trans-hex-2-enoyl-ACP + Water  (cytosol)
   Genes: 457390.3.peg.4368
   MetaNetX MNXR27660

28. 5-methyl-trans-hex-2-enoyl-ACPNAD+ oxidoreductase (A-specific), EC 1.3.1.9
   5-methyl-trans-hex-2-enoyl-ACP + proton + Nicotinamide adenine dinucleotide - reduced => 5-methyl-hexanoyl-ACP + Nicotinamide adenine dinucleotide  (cytosol)
   Genes: 457390.3.peg.4356
   MetaNetX MNXR27713

29. 5-methyl-hexanoyl-ACPmalonyl-[acyl-carrier-protein] C-acyltransferase (decarboxylating), EC 2.3.1.41
   5-methyl-hexanoyl-ACP + proton + Malonyl-[acyl-carrier protein] => 7-methyl-3-oxo-octanoyl-ACP + acyl carrier protein + Carbon dioxide  (cytosol)
   Genes: (457390.3.peg.2505 and 457390.3.peg.3) or (457390.3.peg.2505 and 457390.3.peg.3617) or (457390.3.peg.2505 and 457390.3.peg.800) or (457390.3.peg.3 and 457390.3.peg.3617 and 457390.3.peg.4067 and 457390.3.peg.4069 and 457390.3.peg.800) or (457390.3.peg.3617 and 457390.3.peg.4069) or (457390.3.peg.4069 and 457390.3.peg.800)
   MetaNetX MNXR47562

30. 7-methyl-3-oxo-octanoyl-ACPNADP+ oxidoreductase, EC 1.1.1.100
   7-methyl-3-oxo-octanoyl-ACP + proton + Nicotinamide adenine dinucleotide phosphate - reduced <=> 7-methyl-3-hydroxy-octanoyl-ACP + Nicotinamide adenine dinucleotide phosphate  (cytosol)
   Genes: 457390.3.peg.128 or 457390.3.peg.2959 or 457390.3.peg.3606 or 457390.3.peg.4066 or 457390.3.peg.4076 or 457390.3.peg.799
   MetaNetX MNXR27663

31. 7-methyl-3-hydroxy-octanoyl-ACP hydro-lyase, EC 4.2.1.59
   7-methyl-3-hydroxy-octanoyl-ACP => 7-methyl-trans-oct-2-enoyl-ACP + Water  (cytosol)
   Genes: 457390.3.peg.4368
   MetaNetX MNXR27664

32. 7-methyl-trans-oct-2-enoyl-ACPNAD+ oxidoreductase (A-specific), EC 1.3.1.9
   7-methyl-trans-oct-2-enoyl-ACP + proton + Nicotinamide adenine dinucleotide - reduced => 7-methyl-octanoyl-ACP + Nicotinamide adenine dinucleotide  (cytosol)
   Genes: 457390.3.peg.4356
   MetaNetX MNXR27714

33. 7-methyl-octanoyl-ACPmalonyl-[acyl-carrier-protein] C-acyltransferase (decarboxylating), EC 2.3.1.41
   7-methyl-octanoyl-ACP + proton + Malonyl-[acyl-carrier protein] => 9-methyl-3-oxo-decanoyl-ACP + acyl carrier protein + Carbon dioxide  (cytosol)
   Genes: (457390.3.peg.2505 and 457390.3.peg.3) or (457390.3.peg.2505 and 457390.3.peg.3617) or (457390.3.peg.2505 and 457390.3.peg.800) or (457390.3.peg.3 and 457390.3.peg.3617 and 457390.3.peg.4067 and 457390.3.peg.4069 and 457390.3.peg.800) or (457390.3.peg.3617 and 457390.3.peg.4069) or (457390.3.peg.4069 and 457390.3.peg.800)
   MetaNetX MNXR47563

34. 9-methyl-3-oxo-decanoyl-ACPNADP+ oxidoreductase, EC 1.1.1.100
   9-methyl-3-oxo-decanoyl-ACP + proton + Nicotinamide adenine dinucleotide phosphate - reduced <=> 9-methyl-3-hydroxy-decanoyl-ACP + Nicotinamide adenine dinucleotide phosphate  (cytosol)
   Genes: 457390.3.peg.128 or 457390.3.peg.2959 or 457390.3.peg.3606 or 457390.3.peg.4066 or 457390.3.peg.4076 or 457390.3.peg.799
   MetaNetX MNXR27667

35. 9-methyl-3-hydroxy-decanoyl-ACP hydro-lyase, EC 4.2.1.59
   9-methyl-3-hydroxy-decanoyl-ACP => 9-methyl-trans-dec-2-enoyl-ACP + Water  (cytosol)
   Genes: 457390.3.peg.4368
   MetaNetX MNXR27668

36. 9-methyl-trans-dec-2-enoyl-ACPNAD+ oxidoreductase (A-specific), EC 1.3.1.9
   9-methyl-trans-dec-2-enoyl-ACP + proton + Nicotinamide adenine dinucleotide - reduced => 9-methyl-decanoyl-ACP + Nicotinamide adenine dinucleotide  (cytosol)
   Genes: 457390.3.peg.4356
   MetaNetX MNXR27715

37. 9-methyl-decanoyl-ACPmalonyl-[acyl-carrier-protein] C-acyltransferase (decarboxylating), EC 2.3.1.41
   9-methyl-decanoyl-ACP + proton + Malonyl-[acyl-carrier protein] => 11-methyl-3-oxo-dodecanoyl-ACP + acyl carrier protein + Carbon dioxide  (cytosol)
   Genes: (457390.3.peg.2505 and 457390.3.peg.3) or (457390.3.peg.2505 and 457390.3.peg.3617) or (457390.3.peg.2505 and 457390.3.peg.800) or (457390.3.peg.3 and 457390.3.peg.3617 and 457390.3.peg.4067 and 457390.3.peg.4069 and 457390.3.peg.800) or (457390.3.peg.3617 and 457390.3.peg.4069) or (457390.3.peg.4069 and 457390.3.peg.800)
   MetaNetX MNXR47564

38. 11-methyl-3-oxo-dodecanoyl-ACPNADP+ oxidoreductase, EC 1.1.1.100
   11-methyl-3-oxo-dodecanoyl-ACP + proton + Nicotinamide adenine dinucleotide phosphate - reduced <=> 11-methyl-3-hydroxy-dodecanoyl-ACP + Nicotinamide adenine dinucleotide phosphate  (cytosol)
   Genes: 457390.3.peg.128 or 457390.3.peg.2959 or 457390.3.peg.3606 or 457390.3.peg.4066 or 457390.3.peg.4076 or 457390.3.peg.799
   MetaNetX MNXR27671

39. 11-methyl-3-hydroxy-dodecanoyl-ACP hydro-lyase, EC 4.2.1.59
   11-methyl-3-hydroxy-dodecanoyl-ACP => 11-methyl-trans-dodec-2-enoyl-ACP + Water  (cytosol)
   Genes: 457390.3.peg.4368
   MetaNetX MNXR27672

40. 11-methyl-trans-dodec-2-enoyl-ACPNAD+ oxidoreductase (A-specific), EC 1.3.1.9
   11-methyl-trans-dodec-2-enoyl-ACP + proton + Nicotinamide adenine dinucleotide - reduced => 11-methyl-dodecanoyl-ACP + Nicotinamide adenine dinucleotide  (cytosol)
   Genes: 457390.3.peg.4356
   MetaNetX MNXR27716

41. 11-methyl-dodecanoyl-ACPmalonyl-[acyl-carrier-protein] C-acyltransferase (decarboxylating), EC 2.3.1.41
   11-methyl-dodecanoyl-ACP + proton + Malonyl-[acyl-carrier protein] => 13-methyl-3-oxo-tetra-decanoyl-ACP + acyl carrier protein + Carbon dioxide  (cytosol)
   Genes: (457390.3.peg.2505 and 457390.3.peg.3) or (457390.3.peg.2505 and 457390.3.peg.3617) or (457390.3.peg.2505 and 457390.3.peg.800) or (457390.3.peg.3 and 457390.3.peg.3617 and 457390.3.peg.4067 and 457390.3.peg.4069 and 457390.3.peg.800) or (457390.3.peg.3617 and 457390.3.peg.4069) or (457390.3.peg.4069 and 457390.3.peg.800)
   MetaNetX MNXR47565

42. 13-methyl-3-oxo-tetra-decanoyl-ACPNADP+ oxidoreductase, EC 1.1.1.100
   13-methyl-3-oxo-tetra-decanoyl-ACP + proton + Nicotinamide adenine dinucleotide phosphate - reduced <=> 13-methyl-3-hydroxy-tetra-decanoyl-ACP + Nicotinamide adenine dinucleotide phosphate  (cytosol)
   Genes: 457390.3.peg.128 or 457390.3.peg.2959 or 457390.3.peg.3606 or 457390.3.peg.4066 or 457390.3.peg.4076 or 457390.3.peg.799
   MetaNetX MNXR27675

43. 13-methyl-3-hydroxy-tetra-decanoyl-ACP hydro-lyase, EC 4.2.1.59
   13-methyl-3-hydroxy-tetra-decanoyl-ACP => 13-methyl-trans-tetra-dec-2-enoyl-ACP + Water  (cytosol)
   Genes: 457390.3.peg.4368
   MetaNetX MNXR27676

44. 13-methyl-trans-tetra-dec-2-enoyl-ACPNAD+ oxidoreductase (A-specific), EC 1.3.1.9
   13-methyl-trans-tetra-dec-2-enoyl-ACP + proton + Nicotinamide adenine dinucleotide - reduced => 13-methyl-tetra-decanoyl-ACP + Nicotinamide adenine dinucleotide  (cytosol)
   Genes: 457390.3.peg.4356
   MetaNetX MNXR27717

45. 13-methyl-tetra-decanoyl-ACPmalonyl-[acyl-carrier-protein] C-acyltransferase (decarboxylating), EC 2.3.1.41
   13-methyl-tetra-decanoyl-ACP + proton + Malonyl-[acyl-carrier protein] => 15-methyl-3-oxo-hexa-decanoyl-ACP + acyl carrier protein + Carbon dioxide  (cytosol)
   Genes: (457390.3.peg.2505 and 457390.3.peg.3) or (457390.3.peg.2505 and 457390.3.peg.3617) or (457390.3.peg.2505 and 457390.3.peg.800) or (457390.3.peg.3 and 457390.3.peg.3617 and 457390.3.peg.4067 and 457390.3.peg.4069 and 457390.3.peg.800) or (457390.3.peg.3617 and 457390.3.peg.4069) or (457390.3.peg.4069 and 457390.3.peg.800)
   MetaNetX MNXR47566

46. 15-methyl-3-oxo-hexa-decanoyl-ACPNADP+ oxidoreductase, EC 1.1.1.100
   15-methyl-3-oxo-hexa-decanoyl-ACP + proton + Nicotinamide adenine dinucleotide phosphate - reduced <=> 15-methyl-3-hydroxy-hexa-decanoyl-ACP + Nicotinamide adenine dinucleotide phosphate  (cytosol)
   Genes: 457390.3.peg.128 or 457390.3.peg.2959 or 457390.3.peg.3606 or 457390.3.peg.4066 or 457390.3.peg.4076 or 457390.3.peg.799
   MetaNetX MNXR27679

47. 15-methyl-3-hydroxy-hexa-decanoyl-ACP hydro-lyase, EC 4.2.1.59
   15-methyl-3-hydroxy-hexa-decanoyl-ACP => 15-methyl-trans-hexa-dec-2-enoyl-ACP + Water  (cytosol)
   Genes: 457390.3.peg.4368
   MetaNetX MNXR27680

48. 15-methyl-trans-hexa-dec-2-enoyl-ACPNAD+ oxidoreductase (A-specific), EC 1.3.1.9
   15-methyl-trans-hexa-dec-2-enoyl-ACP + proton + Nicotinamide adenine dinucleotide - reduced => 15-methyl-hexa-decanoyl-ACP + Nicotinamide adenine dinucleotide  (cytosol)
   Genes: 457390.3.peg.4356
   MetaNetX MNXR27718

49. 4-methyl-3-oxo-hexanoyl-ACPmalonyl-[acyl-carrier-protein] C-acyltransferase (decarboxylating), EC 2.3.1.41
   2-methylbutanoyl-ACP,2-methylbutyryl-ACP + proton + Malonyl-[acyl-carrier protein] => 4-methyl-3-oxo-hexanoyl-ACP + acyl carrier protein + Carbon dioxide  (cytosol)
   Genes: (457390.3.peg.2505 and 457390.3.peg.3) or (457390.3.peg.2505 and 457390.3.peg.3617) or (457390.3.peg.2505 and 457390.3.peg.800) or (457390.3.peg.3 and 457390.3.peg.3617 and 457390.3.peg.4067 and 457390.3.peg.4069 and 457390.3.peg.800) or (457390.3.peg.3617 and 457390.3.peg.4069) or (457390.3.peg.4069 and 457390.3.peg.800)
   MetaNetX MNXR47554

50. 4-methyl-3-oxo-hexanoyl-ACPNADP+ oxidoreductase, EC 1.1.1.100
   4-methyl-3-oxo-hexanoyl-ACP + proton + Nicotinamide adenine dinucleotide phosphate - reduced <=> 4-methyl-3-hydroxy-hexanoyl-ACP + Nicotinamide adenine dinucleotide phosphate  (cytosol)
   Genes: 457390.3.peg.128 or 457390.3.peg.2959 or 457390.3.peg.3606 or 457390.3.peg.4066 or 457390.3.peg.4076 or 457390.3.peg.799
   MetaNetX MNXR27634

51. 4-methyl-3-hydroxy-hexanoyl-ACP hydro-lyase, EC 4.2.1.59
   4-methyl-3-hydroxy-hexanoyl-ACP => 4-methyl-trans-hex-2-enoyl-ACP + Water  (cytosol)
   Genes: 457390.3.peg.4368
   MetaNetX MNXR27635

52. 4-methyl-trans-hex-2-enoyl-ACPNAD+ oxidoreductase (A-specific), EC 1.3.1.9
   4-methyl-trans-hex-2-enoyl-ACP + proton + Nicotinamide adenine dinucleotide - reduced => 4-methyl-hexanoyl-ACP + Nicotinamide adenine dinucleotide  (cytosol)
   Genes: 457390.3.peg.4356
   MetaNetX MNXR27707

53. 4-methyl-hexanoyl-ACPmalonyl-[acyl-carrier-protein] C-acyltransferase (decarboxylating), EC 2.3.1.41
   4-methyl-hexanoyl-ACP + proton + Malonyl-[acyl-carrier protein] => 6-methyl-3-oxo-octanoyl-ACP + acyl carrier protein + Carbon dioxide  (cytosol)
   Genes: (457390.3.peg.2505 and 457390.3.peg.3) or (457390.3.peg.2505 and 457390.3.peg.3617) or (457390.3.peg.2505 and 457390.3.peg.800) or (457390.3.peg.3 and 457390.3.peg.3617 and 457390.3.peg.4067 and 457390.3.peg.4069 and 457390.3.peg.800) or (457390.3.peg.3617 and 457390.3.peg.4069) or (457390.3.peg.4069 and 457390.3.peg.800)
   MetaNetX MNXR47555

54. 6-methyl-3-oxo-octanoyl-ACPNADP+ oxidoreductase, EC 1.1.1.100
   6-methyl-3-oxo-octanoyl-ACP + proton + Nicotinamide adenine dinucleotide phosphate - reduced <=> 6-methyl-3-hydroxy-octanoyl-ACP + Nicotinamide adenine dinucleotide phosphate  (cytosol)
   Genes: 457390.3.peg.128 or 457390.3.peg.2959 or 457390.3.peg.3606 or 457390.3.peg.4066 or 457390.3.peg.4076 or 457390.3.peg.799
   MetaNetX MNXR27638

55. 6-methyl-3-hydroxy-octanoyl-ACP hydro-lyase, EC 4.2.1.59
   6-methyl-3-hydroxy-octanoyl-ACP => 6-methyl-trans-oct-2-enoyl-ACP + Water  (cytosol)
   Genes: 457390.3.peg.4368
   MetaNetX MNXR27639

56. 6-methyl-trans-oct-2-enoyl-ACPNAD+ oxidoreductase (A-specific), EC 1.3.1.9
   6-methyl-trans-oct-2-enoyl-ACP + proton + Nicotinamide adenine dinucleotide - reduced => 6-methyl-octanoyl-ACP + Nicotinamide adenine dinucleotide  (cytosol)
   Genes: 457390.3.peg.4356
   MetaNetX MNXR27708

57. 6-methyl-octanoyl-ACPmalonyl-[acyl-carrier-protein] C-acyltransferase (decarboxylating), EC 2.3.1.41
   6-methyl-octanoyl-ACP + proton + Malonyl-[acyl-carrier protein] => 8-methyl-3-oxo-decanoyl-ACP + acyl carrier protein + Carbon dioxide  (cytosol)
   Genes: (457390.3.peg.2505 and 457390.3.peg.3) or (457390.3.peg.2505 and 457390.3.peg.3617) or (457390.3.peg.2505 and 457390.3.peg.800) or (457390.3.peg.3 and 457390.3.peg.3617 and 457390.3.peg.4067 and 457390.3.peg.4069 and 457390.3.peg.800) or (457390.3.peg.3617 and 457390.3.peg.4069) or (457390.3.peg.4069 and 457390.3.peg.800)
   MetaNetX MNXR47556

Subsystem: Fatty acid synthesis